Pentose phosphate pathway in Sphingobium indicum UT26S
Subsystem of KBase model GCF_000091125.1, a genome-scale metabolic model of Sphingobium indicum UT26S. It holds 11 reactions and 13 genes.
The model file names no subsystems; reactions are grouped by the subsystem or pathway that their identifiers have in BiGG, VMH, KEGG or MetaCyc, so a group may be only a fragment of its pathway.

- ATP + 2-keto-3-deoxygluconate <=> ADP + H+ + 2-Keto-3-deoxy-6-phosphogluconate in the cytosol. ATP:2-dehydro-3-deoxy-D-gluconate 6-phosphotransferase (EC 2.7.1.178, 2.7.1.45), encoded by SJA_RS10745. KEGG R01541.
- 2-Keto-3-deoxy-6-phosphogluconate <=> Pyruvate + Glyceraldehyde3-phosphate in the cytosol. 2-dehydro-3-deoxy-D-gluconate-6-phosphate D-glyceraldehyde-3-phosphate-lyase (EC 4.1.2.-, 4.1.2.14), encoded by eda. KEGG R05605.
- Glyceraldehyde3-phosphate + Sedoheptulose7-phosphate <=> D-fructose-6-phosphate + D-Erythrose4-phosphate in the cytosol. sedoheptulose-7-phosphate:D-glyceraldehyde-3-phosphate glyceronetransferase (EC 2.2.1.2), encoded by fsa. KEGG R08575.
- Glyceraldehyde3-phosphate + Sedoheptulose7-phosphate <=> ribose-5-phosphate + D-Xylulose5-phosphate in the cytosol. Sedoheptulose-7-phosphate:D-glyceraldehyde-3-phosphate glycolaldehyde transferase (EC 2.2.1.1), encoded by tkt. KEGG R01641.
- ribose-5-phosphate <=> D-Ribulose5-phosphate in the cytosol. D-ribose-5-phosphate aldose-ketose-isomerase (EC 5.3.1.6), encoded by rpiB. KEGG R01056.
- D-Ribulose5-phosphate <=> D-Xylulose5-phosphate in the cytosol. D-Ribulose-5-phosphate 3-epimerase (EC 5.1.3.1), encoded by rpe. KEGG R01529.
- ATP + ribose-5-phosphate <=> AMP + H+ + PRPP in the cytosol. ATP:D-ribose-5-phosphate diphosphotransferase (EC 2.7.6.1), encoded by SJA_RS01570 and SJA_RS02260 and SJA_RS12325. KEGG R01049.
- NADP + beta-D-Glucose 6-phosphate <=> NADPH + H+ + 6-phospho-D-glucono-1-5-lactone in the cytosol. beta-D-Glucose-6-phosphate:NADP+ 1-oxoreductase (EC 1.1.1.49), encoded by zwf. KEGG R02736.
- H2O + 6-phospho-D-glucono-1-5-lactone => H+ + 6-Phospho-D-gluconate in the cytosol. 6-Phospho-D-glucono-1,5-lactone lactonohydrolase (EC 3.1.1.31), encoded by pgl. KEGG R02035.
- 6-Phospho-D-gluconate => H2O + 2-Keto-3-deoxy-6-phosphogluconate in the cytosol. 6-Phospho-D-gluconate hydro-lyase(2-dehydro-3-deoxy-6-phospho-D-gluconate-forming) (EC 4.2.1.12), encoded by edd. KEGG R02036.
- H2O + Gluconolactone => H+ + GLCN in the cytosol. D-Glucono-1,5-lactone lactonohydrolase (EC 3.1.1.17), encoded by SJA_RS17140. KEGG R01519.

Genes: eda, rpiB, edd, SJA_RS10745, rpe, pgl, fsa, SJA_RS01570, SJA_RS02260, SJA_RS12325, tkt, zwf, SJA_RS17140